Arginine and proline metabolism in Bifidobacterium bifidum PRL2010
Subsystem of AGORA 1.03 Bifidobacterium bifidum PRL2010, a genome-scale metabolic model of Bifidobacterium bifidum PRL2010. It holds 13 reactions and 18 genes.

1. 5-deoxyadenosine nuclosidase (5DOAN)
   5-Deoxyadenosine + H2O -> 5-deoxyribose + Adenine  (cytosol)

2. N-acetylornithine carbamoyltransferase (ACOCT)
   N(2)-acetyl-L-ornithine + Carbamoyl phosphate -> N-Acetyl-L-citrulline + phosphate  (cytosol)
   Genes: 702459.6.peg.1213

3. Trans-aconitate methyltransferase (ACONMT), EC 2.1.1.144
   trans-Aconitate + S-Adenosyl-L-methionine -> E-3-carboxy-2-pentenedioate 6-methyl ester + S-Adenosyl-L-homocysteine  (cytosol)
   Genes: 702459.6.peg.999 or 702459.6.peg.331

4. acetylornithine transaminase (ACOTA), EC 2.6.1.11
   N(2)-acetyl-L-ornithine + 2-Oxoglutarate <-> 2-acetamido-5-oxopentanoate + L-glutamate(1-)  (cytosol)
   Genes: 702459.6.peg.1214

5. glutamate 5-kinase (GLU5K), EC 2.7.2.11
   ATP + L-glutamate(1-) -> ADP + L-Glutamate 5-phosphate  (cytosol)
   Genes: 702459.6.peg.272

6. Glutamate-5-semialdehyde dehydrogenase, reversible (G5SDr)
   L-Glutamate 5-phosphate + H+ + NADPH <-> L-Glutamate 5-semialdehyde + NADP+ + phosphate  (cytosol)
   Genes: 702459.6.peg.1183

7. ornithine transacetylase (ORNTAC), EC 2.3.1.35
   N(2)-acetyl-L-ornithine + L-glutamate(1-) <-> N-acetyl-L-glutamate(2-) + Ornithine  (cytosol)
   Genes: 702459.6.peg.1216 or 702459.6.peg.731

8. acetylglutamate kinase (ACGK), EC 2.7.2.8
   N-acetyl-L-glutamate(2-) + ATP -> N-acetyl-L-gamma-glutamyl phosphate(3-) + ADP  (cytosol)
   Genes: 702459.6.peg.1215

9. Adenosylmethionine decarboxylase (ADMDCr)
   S-Adenosyl-L-methionine + H+ <-> S-Adenosylmethioninamine + CO2  (cytosol)

10. L-Erythro-4-Hydroxyglutamate:2-Oxoglutarate Aminotransferase (EHGLAT), EC 2.6.1.23
   2-Oxoglutarate + erythro-4-hydroxy-L-glutamate(1-) -> 4-hydroxy-2-oxoglutarate(2-) + L-glutamate(1-)  (cytosol)
   Genes: 702459.6.peg.1744 or 702459.6.peg.884 or 702459.6.peg.471 or 702459.6.peg.1254 or 702459.6.peg.356 or 702459.6.peg.311 or 702459.6.peg.273

11. methylthioadenosine nucleosidase (MTAN), EC 3.2.2.16, 3.2.2.9
   5-Methylthioadenosine + H2O -> 5-Methylthio-D-ribose + Adenine  (cytosol)
   Genes: 702459.6.peg.1679 and 702459.6.peg.1679

12. L-ProlineNADP+ 5-oxidoreductase (P5CRyr)
   NADP+ + L-proline <-> 1-Pyrroline-5-carboxylate + 2 H+ + NADPH  (cytosol)
   Genes: 702459.6.peg.1262

13. L-ProlineNAD+ 5-Oxidoreductase (PRO1x), EC 1.5.1.2, 1.5.99.8
   NAD+ + L-proline -> 1-Pyrroline-5-carboxylate + 2 H+ + NADH  (cytosol)
   Genes: 702459.6.peg.1262

Genes: 702459.6.peg.1215, 702459.6.peg.1213, 702459.6.peg.999, 702459.6.peg.331, 702459.6.peg.1214, 702459.6.peg.1744, 702459.6.peg.884, 702459.6.peg.471, 702459.6.peg.1254, 702459.6.peg.356, 702459.6.peg.311, 702459.6.peg.273, 702459.6.peg.1183, 702459.6.peg.272, 702459.6.peg.1679, 702459.6.peg.1216, 702459.6.peg.731, 702459.6.peg.1262